One subsystem of AGORA2 Escherichia coli O45 H2 str 03 EN 705, a genome-scale metabolic model of Escherichia coli O45 H2 str 03 EN 705, version 2.01: 10 reactions and 14 genes.

1. Alanine Racemase, EC 5.1.1.1
   L-alanine <=> D-alanine  (cytosol)
   Genes: 1078033.4.3681.peg or 1078033.4.4479.peg
   Rhea 20252; KEGG R00401; MetaNetX MNXR95693

2. D-alanine--D-alanine ligase (EC 6.3.2.4)
   2 D-alanine + ATP => ADP + D-Alanyl-D-alanine + H+ + phosphate  (cytosol)
   MetaNetX MNXR614

3. D-Amino acid dehydrogenase, EC 1.4.99.1
   D-alanine + FAD + H2O => FADH2 + Ammonium + Pyruvate  (cytosol)
   Genes: KEU_RS0118830
   MetaNetX MNXR82105

4. Argininosuccinate Lyase, EC 4.3.2.1
   N(omega)-(L-Arginino)succinate <=> L-arginine + Fumarate  (cytosol)
   Genes: 1078033.4.2757_26.peg or 1078033.4.3721_25.peg
   Rhea 24023; KEGG R01086; MetaNetX MNXR95948

5. Argininosuccinate Synthase, EC 6.3.4.5
   L-aspartate + ATP + L-citrulline => AMP + N(omega)-(L-Arginino)succinate + H+ + Diphosphate  (cytosol)
   Genes: 1078033.4.1738_23.peg
   Rhea 10935; KEGG R01954; MetaNetX MNXR95949

6. Asparagine Synthase (Glutamine-Hydrolysing), EC 6.3.5.4
   L-aspartate + ATP + L-glutamine + H2O => AMP + L-asparagine + L-glutamate + H+ + Diphosphate  (cytosol)
   Genes: 1078033.4.3618_11.peg
   Rhea 12231; KEGG R00578; MetaNetX MNXR96059

7. L-Asparagine Amidohydrolase / Cyanoamino Acid Metabolism / Nitrogen Metabolism Ec:3.5.1.1 Ec:3.5.1.38
   L-asparagine + H2O => L-aspartate + Ammonium  (cytosol)
   Genes: 1078033.4.2305_15.peg or 1078033.4.811_16.peg
   MetaNetX MNXR81754

8. asparagine synthetase, EC 6.3.1.1
   L-aspartate + ATP + Ammonium => AMP + L-asparagine + H+ + Diphosphate  (cytosol)
   Genes: 1078033.4.960.peg
   MetaNetX MNXR81756

9. L-aspartase, EC 4.3.1.1
   L-aspartate => Fumarate + Ammonium  (cytosol)
   Genes: KEU_RS0111490
   Rhea 16604; KEGG R00490; MetaNetX MNXR96099

10. Aspartate Transaminase, EC 2.6.1.1
   2-Oxoglutarate + L-aspartate <=> L-glutamate + Oxaloacetate  (cytosol)
   Genes: 1078033.4.1807.peg or 1078033.4.282.peg or 1078033.4.3963.peg
   Rhea 21827; KEGG R00355; MetaNetX MNXR96079

Genes: 1078033.4.3681.peg, 1078033.4.4479.peg, 1078033.4.2757_26.peg, 1078033.4.3721_25.peg, 1078033.4.1738_23.peg, 1078033.4.3618_11.peg, 1078033.4.960.peg, KEU_RS0111490, 1078033.4.1807.peg, 1078033.4.282.peg, 1078033.4.3963.peg, KEU_RS0118830, 1078033.4.2305_15.peg, 1078033.4.811_16.peg

Subsystem: Alanine and aspartate metabolism